Arginine and proline metabolism in Citrobacter freundii GTC 09479
Subsystem of AGORA2 Citrobacter freundii GTC 09479, a genome-scale metabolic model of Citrobacter freundii GTC 09479, version 2.01. It holds 46 reactions and 93 genes.

1. 1-Pyrroline-4-hydroxy-2-carboxylate aminohydrolase (decyclizing) (1P4H2CBXLAH), EC 3.5.4.22
   1-Pyrroline-4-hydroxy-2-carboxylate + H2O + H+ <=> 2,5-Dioxopentanoate + Ammonium  (cytosol)
   Genes: H262_RS01795
   MetaNetX MNXR93752

2. 5-deoxyadenosine nuclosidase (5DOAN)
   5-Deoxyadenosine + H2O => 5-deoxyribose + Adenine  (cytosol)

3. Trans-aconitate methyltransferase (ACONMT), EC 2.1.1.144
   trans-Aconitate + S-Adenosyl-L-methionine => E-3-carboxy-2-pentenedioate 6-methyl ester + S-Adenosyl-L-homocysteine  (cytosol)
   Genes: WP_003843653.1 or H262_RS21335
   MetaNetX MNXR441

4. S-Adenosyl-L-methionine:[myelin-basic-protein]-arginine N-omega methyltransferase (MBPAOMT)
   S-Adenosyl-L-methionine + [Myeline basic protein] L-arginine <=> S-Adenosyl-L-homocysteine + H+ + [Myeline basic protein] N(omega)-methyl-L-arginine  (cytosol)
   Genes: WP_003844679.1

5. acetylornithine transaminase (ACOTA), EC 2.6.1.11
   N(2)-acetyl-L-ornithine + 2-Oxoglutarate <=> 2-acetamido-5-oxopentanoate + L-glutamate  (cytosol)
   Genes: 1288347.3.4416_7.peg
   MetaNetX MNXR30610

6. glutamate 5-kinase (GLU5K), EC 2.7.2.11
   ATP + L-glutamate => ADP + L-Glutamate 5-phosphate  (cytosol)
   Genes: 1288347.3.433.peg
   MetaNetX MNXR32778

7. Glutamate-5-semialdehyde dehydrogenase, reversible (G5SDr), EC 1.2.1.41
   L-Glutamate 5-phosphate + H+ + NADPH <=> L-Glutamate 5-semialdehyde + NADP+ + phosphate  (cytosol)
   Genes: 1288347.3.432.peg
   MetaNetX MNXR2454

8. ornithine transacetylase (ORNTAC), EC 2.3.1.35
   N(2)-acetyl-L-ornithine + L-glutamate <=> N-acetyl-L-glutamate(2-) + Ornithine  (cytosol)
   Genes: 1288347.3.2754_17.peg or 1288347.3.4417_17.peg
   MetaNetX MNXR32051

9. acetylglutamate kinase (ACGK), EC 2.7.2.8
   N-acetyl-L-glutamate(2-) + ATP => N-acetyl-L-gamma-glutamyl phosphate(3-) + ADP  (cytosol)
   Genes: (argB [WP_003028854.1] or H262_RS00965) or (argB [WP_003028854.1] or H262_RS00965)
   MetaNetX MNXR382

10. L-Arginine:glycine amidinotransferase (ARGAMDTR)
   4-Aminobutanoate + L-arginine <=> 4-Guanidinobutanoate + Ornithine  (cytosol)
   Genes: H262_RS10495 or H262_RS11310 or H262_RS00935 or WP_003018974.1

11. 4-Guanidinobutanoate amidinohydrolase (4GBTAH)
   4-Guanidinobutanoate + H2O <=> 4-Aminobutanoate + Urea  (cytosol)
   Genes: H262_RS14800 or JMV71_RS02400 [WP_003839918.1]

12. urease (UREA), EC 3.5.1.5
   H2O + 2 H+ + Urea => CO2 + 2 Ammonium  (cytosol)
   Genes: ((H262_RS13335 or H262_RS07820) and (H262_RS07830 or H262_RS13345) and (H262_RS07825 or H262_RS13340)) or ((H262_RS07835 or H262_RS13350 or WP_003024684.1) and (H262_RS0122810 or H262_RS07840 or WP_032939218.1 or WP_003846280.1) and (H262_RS07845 or H262_RS13355 or WP_003838095.1 or WP_003845037.1) and (WP_003845036.1 or H262_RS07815 or H262_RS13360))
   MetaNetX MNXR84402

13. Adenosylmethionine Decarboxylase (ADMDC), EC 4.1.1.50
   S-Adenosyl-L-methionine + H+ => S-Adenosylmethioninamine + CO2  (cytosol)
   Rhea 15984; KEGG R00178; MetaNetX MNXR95455

14. allophanate hydrolase (ALPHNH), EC 3.5.1.54
   Allophanate + H2O + 3 H+ => 2 CO2 + 2 Ammonium  (cytosol)
   Genes: WP_003847344.1 or (H262_RS03210 and H262_RS03205)
   MetaNetX MNXR81667

15. amidase (AMID), EC 3.5.1.4
   4-Guanidinobutanamide + H2O => 4-Guanidinobutanoate + Ammonium  (cytosol)
   Genes: H262_RS20240
   MetaNetX MNXR81677

16. amidase (AMID2), EC 3.5.1.4
   H2O + 2-Phenylacetamide => Ammonium + phenylacetate  (cytosol)
   Genes: H262_RS20240
   MetaNetX MNXR81678

17. amidase (AMID4), EC 3.5.1.4
   Acetamide + H2O => Acetate + Ammonium  (cytosol)
   Genes: H262_RS20240
   MetaNetX MNXR81680

18. amidase (AMID5), EC 3.5.1.4
   Acrylamide + H2O => acrylate + Ammonium  (cytosol)
   Genes: H262_RS20240
   MetaNetX MNXR81681

19. Arginine deiminase (ARGDA), EC 3.5.3.6
   L-arginine + H2O => L-citrulline + Ammonium  (cytosol)
   Genes: (WP_003844900.1 or H262_RS14225) or (WP_003844900.1 or H262_RS14225)
   MetaNetX MNXR81722

20. arginine decarboxylase (ARGDC), EC 4.1.1.19
   L-arginine + H+ => agmatinium(2+) + CO2  (cytosol)
   Genes: H262_RS15110 or H262_RS07330 or (WP_003844782.1 or speA [WP_003027059.1])
   MetaNetX MNXR778

21. agmatinase (AGMT), EC 3.5.3.11
   agmatinium(2+) + H2O => Putrescine + Urea  (cytosol)
   Genes: H262_RS07325 or speB [WP_003027056.1]
   MetaNetX MNXR558

22. Spermidine:putrescine 4-aminobutyltransferase (PSCNABT)
   Putrescine + Spermidine <=> trimethylenediaminium + Homospermidine  (cytosol)
   Genes: H262_RS00890 or WP_003847854.1

23. Putrescine:putrescine 4-aminobutyltransferase (ammonia-forming) (PTRCABT)
   2 Putrescine <=> Homospermidine + Ammonium  (cytosol)
   Genes: WP_003847854.1 or H262_RS00890

24. Putrescine Transaminase (PTRCTA), EC 2.6.1.29
   2-Oxoglutarate + Putrescine => 4-Aminobutanal + L-glutamate  (cytosol)
   Genes: WP_016151015.1 or H262_RS08040
   MetaNetX MNXR32288

25. Arginine racemase (ARGR)
   L-arginine <=> D-arginine  (cytosol)
   Genes: H262_RS13240 or H262_RS15785

26. Arginine succinyltransferase (AST), EC 2.3.1.109
   L-arginine + Succinyl-CoA => CoA + H+ + N2-Succinyl-L-arginine  (cytosol)
   Genes: H262_RS22595 or astA [WP_003030637.1]
   MetaNetX MNXR879

27. Succinylarginine dihydrolase (SADH), EC 2.6.1.69
   2 H2O + 2 H+ + N2-Succinyl-L-arginine => CO2 + 2 Ammonium + N2-Succinyl-L-ornithine  (cytosol)
   Genes: (H262_RS22585 or WP_003843447.1) or (WP_003844900.1 or H262_RS14225)
   MetaNetX MNXR84149

28. Succinylornithine transaminase (SOTA), EC 2.6.1.81
   2-Oxoglutarate + N2-Succinyl-L-ornithine => L-glutamate + N2-Succinyl-L-glutamate 5-semialdehyde  (cytosol)
   Genes: H262_RS22600
   MetaNetX MNXR32423

29. Succinylglutamic semialdehyde dehydrogenase (SGSAD), EC 1.2.1.71
   H2O + NAD+ + N2-Succinyl-L-glutamate 5-semialdehyde => 2 H+ + NADH + N2-Succinyl-L-glutamate  (cytosol)
   Genes: H262_RS22590
   MetaNetX MNXR4831

30. Succinylglutamate desuccinylase (SGDS), EC 3.5.1.96
   H2O + N2-Succinyl-L-glutamate => L-glutamate + Succinate  (cytosol)
   Genes: (H262_RS22580 or WP_003843448.1) or (WP_003843448.1 or H262_RS22580)
   MetaNetX MNXR32394

31. Carbamate kinase (CBMKr), EC 2.7.2.2
   ATP + CO2 + Ammonium <=> ADP + Carbamoyl phosphate + 2 H+  (cytosol)
   Genes: H262_RS14220 or H262_RS06935 or WP_003846439.1 or WP_003844902.1
   MetaNetX MNXR81878

32. N-acetylornithine carbamoyltransferase (ACOCT), EC 2.1.3.9
   N(2)-acetyl-L-ornithine + Carbamoyl phosphate => N-Acetyl-L-citrulline + phosphate  (cytosol)
   Genes: WP_003027049.1 or H262_RS07315 or H262_RS03665 or WP_003847245.1
   MetaNetX MNXR8742

33. Creatinine iminohydrolase (CRTNIH)
   creatinine + H2O + H+ <=> N-Methylhydantoin + Ammonium  (cytosol)
   Genes: dcd [WP_003036774.1] or (H262_RS19760 or ribA [WP_003020601.1])

34. L-Erythro-4-Hydroxyglutamate:2-Oxoglutarate Aminotransferase (EHGLAT), EC 2.6.1.1
   2-Oxoglutarate + erythro-4-hydroxy-L-glutamate(1-) => 4-hydroxy-2-oxoglutarate(2-) + L-glutamate  (cytosol)
   Genes: H262_RS02070 or H262_RS04725 or H262_RS01215
   MetaNetX MNXR33771

35. 2-dehydro-3-deoxy-phosphogluconate aldolase (DDPGA), EC 4.1.2.14
   4-hydroxy-2-oxoglutarate(2-) <=> glyoxylate + Pyruvate  (cytosol)
   Genes: ((H262_RS14090 or H262_RS18780 or H262_RS16855) and H262_RS18780) or (H262_RS14090 or H262_RS16855 or H262_RS18780)
   MetaNetX MNXR1487

36. gamma-glutamyl-gamma aminobutyric acid dehydrogenase (GGGABADr), EC 1.2.1.-
   gamma-glutamyl-gamma-butyraldehyde + H2O + NADP+ <=> gamma-glutamyl-gamma aminobutyric acid + 2 H+ + NADPH  (cytosol)
   Genes: H262_RS01270 or (asd [WP_003837862.1] or WP_003028144.1 or H262_RS00010)
   MetaNetX MNXR2598

37. Gamma-glutamyl-gamma aminobutyric acid dehydrogenase, NAD (GGGABARr), EC 1.2.1.-
   gamma-glutamyl-gamma-butyraldehyde + H2O + NAD+ <=> gamma-glutamyl-gamma aminobutyric acid + 2 H+ + NADH  (cytosol)
   Genes: H262_RS01270 or (H262_RS00010 or asd [WP_003837862.1] or WP_003028144.1)
   MetaNetX MNXR85589

38. methylthioadenosine nucleosidase (MTAN), EC 3.2.2.16
   5-Methylthioadenosine + H2O => 5-Methylthio-D-ribose + Adenine  (cytosol)
   Genes: H262_RS09735 and H262_RS09735
   MetaNetX MNXR3638

39. L-ProlineNADP+ 5-oxidoreductase (P5CRyr), EC 1.5.1.2
   NADP+ + L-proline <=> 1-Pyrroline-5-carboxylate + 2 H+ + NADPH  (cytosol)
   Genes: H262_RS01635 or WP_003847624.1
   MetaNetX MNXR7299

40. L-ProlineNAD+ 5-Oxidoreductase (PRO1x), EC 1.5.1.2, 1.5.99.8
   NAD+ + L-proline => 1-Pyrroline-5-carboxylate + 2 H+ + NADH  (cytosol)
   Genes: H262_RS01635 or WP_003847624.1
   Rhea 14108; KEGG R01248; MetaNetX MNXR102303

41. Proline Dehydrogenase (PROD2), EC 1.5.-.-, 1.5.99.8
   FAD + L-proline => 1-Pyrroline-5-carboxylate + FADH2 + H+  (cytosol)
   Genes: H262_RS05130
   KEGG R10507; MetaNetX MNXR103187

42. Proline dehydrogenase (trans-4-Hydroxy-L-proline) (PROD3), EC 1.5.99.8
   trans-4-hydroxy-L-proline + FAD <=> L-1-Pyrroline-3-hydroxy-5-carboxylate + FADH2 + H+  (cytosol)
   Genes: H262_RS05130
   MetaNetX MNXR85051

43. Glutathionylspermidine amidase (GSPMDA), EC 3.5.1.78
   Glutathionylspermidine + H2O => Reduced glutathione + Spermidine  (cytosol)
   Genes: H262_RS07460 or (H262_RS09125 or WP_003845981.1)
   MetaNetX MNXR2822

44. Glutathionylspermidine synthetase (GSPMDS), EC 6.3.1.8
   ATP + Reduced glutathione + Spermidine => ADP + Glutathionylspermidine + H+ + phosphate  (cytosol)
   Genes: H262_RS07460
   MetaNetX MNXR2823

45. Spermidine acetyltransferase (SPMDAT1), EC 2.3.1.57
   Acetyl-CoA + Spermidine => N(1)-acetylspermidinium(2+) + CoA + H+  (cytosol)
   Genes: H262_RS21535 or speG [WP_003032379.1]
   MetaNetX MNXR104491

46. Spermidine acetyltransferase (N8) (SPMDAT2), EC 2.3.1.57, 2.6.1.29
   Acetyl-CoA + Spermidine => CoA + H+ + N(8)-acetylspermidinium(2+)  (cytosol)
   Genes: speG [WP_003032379.1] or H262_RS21535
   MetaNetX MNXR104492

Genes: H262_RS01795, H262_RS14800, JMV71_RS02400, argB, H262_RS00965, WP_003027049.1, H262_RS07315, H262_RS03665, WP_003847245.1, WP_003843653.1, H262_RS21335, 1288347.3.4416_7.peg, H262_RS07325, speB, WP_003847344.1, H262_RS03210, H262_RS03205, H262_RS20240, H262_RS10495, H262_RS11310, H262_RS00935, WP_003018974.1, WP_003844900.1, H262_RS14225, H262_RS15110, H262_RS07330, WP_003844782.1, speA, H262_RS13240, H262_RS15785, H262_RS22595, astA, H262_RS14220, H262_RS06935, WP_003846439.1, WP_003844902.1, dcd, H262_RS19760, ribA, H262_RS14090, H262_RS18780, H262_RS16855, H262_RS02070, H262_RS04725, H262_RS01215, 1288347.3.432.peg, H262_RS01270, asd, WP_003028144.1, H262_RS00010, 1288347.3.433.peg, H262_RS07460, H262_RS09125, WP_003845981.1, WP_003844679.1, H262_RS09735, 1288347.3.2754_17.peg, 1288347.3.4417_17.peg, H262_RS01635, WP_003847624.1, H262_RS05130, H262_RS00890, WP_003847854.1, WP_016151015.1, H262_RS08040, H262_RS22585, WP_003843447.1, H262_RS22580, WP_003843448.1, H262_RS22590, H262_RS22600, H262_RS21535, speG, H262_RS13335, H262_RS07820, H262_RS07830, H262_RS13345, H262_RS07825, H262_RS13340, H262_RS07835, H262_RS13350, WP_003024684.1, H262_RS0122810, H262_RS07840, WP_032939218.1, WP_003846280.1, H262_RS07845, H262_RS13355, WP_003838095.1, WP_003845037.1, WP_003845036.1, H262_RS07815, H262_RS13360